Hyphomicrobium-nitrativorans (paromita98/RECONSTRUCTION-OF-GENOME-SCALE-METABOLIC-MODEL): peptidoglycan recycling II
Organism: Hyphomicrobium nitrativorans
14 reactions.

1. chitobiose N-acetylglucosaminohydrolase (rxn00016_c0), EC 3.2.1.52, 3.2.1.29, 3.2.1.30
   H2O + Chitobiose => 2 N-Acetyl-D-glucosamine  (cytosol)

2. beta-D-Galactosyl-1,4-beta-D-glucosylceramide N-acetylhexosaminohydrolase (rxn02495_c0), EC 3.2.1.52, 3.2.1.29, 3.2.1.30
   H2O + GA2 => N-Acetyl-D-chondrosamine + LacCer  (cytosol)

3. N-Acetylmuramoyl-Ala amidohydrolase (rxn02875_c0), EC 3.5.1.28, 3.4.19.10
   H2O + N-Acetylmuramoyl-Ala <=> L-Alanine + N-Acetyl-D-muramoate  (cytosol)

4. Trihexosylceramide N-acetylhexosaminohydrolase (rxn02922_c0), EC 3.2.1.52, 3.2.1.29, 3.2.1.30
   H2O + Globoside => N-Acetyl-D-chondrosamine + Trihexosylceramide  (cytosol)

5. N-Acetyl-D-galactosaminyl-(N-acetylneuraminyl)-D-galactosyl-D- glucosylceramide N-acetylhexosaminohydrolase (rxn06737_c0), EC 3.2.1.52, 3.2.1.29, 3.2.1.30
   H2O + GM2 => N-Acetyl-D-chondrosamine + GM3  (cytosol)

6. murein L,D-carboxypeptidase (murein5px4p) (periplasm) (rxn08926_c0), EC 3.4.17.13
   H2O + two disacharide linked murein units, pentapeptide crosslinked tetrapeptide (A2pm->D-ala) (middle of chain) <=> Ala-Ala + two disacharide linked murein units, tripeptide crosslinked tetrapeptide (A2pm->D-ala) (middle of chain)  (cytosol)

7. murein L,D-carboxypeptidase (murein5p5p) (periplasm) (rxn08928_c0), EC 3.4.17.13
   H2O + two linked disacharide pentapeptide murein units (uncrosslinked, middle of chain) <=> Ala-Ala + two linked disacharide pentapeptide and tripeptide murein units (uncrosslinked, middle of chain)  (cytosol)

8. murein L,D-carboxypeptidase (murein4p4p) (periplasm) (rxn08927_c0), EC 3.4.17.13
   H2O + two linked disacharide tetrapeptide murein units (uncrosslinked, middle of chain) <=> D-Alanine + two linked disacharide tetrapeptide and tripeptide murein units (uncrosslinked, middle of chain)  (cytosol)

9. murein L,D-carboxypeptidase (murein4p3p) (periplasm) (rxn08929_c0), EC 3.4.17.13
   H2O + two linked disacharide tetrapeptide and tripeptide murein units (uncrosslinked, middle of chain) <=> D-Alanine + two linked disacharide tripeptide murein units (uncrosslinked, middle of chain)  (cytosol)

10. murein L,D-carboxypeptidase (murein5px3p) (periplasm) (rxn08930_c0), EC 3.4.17.13
   H2O + two disacharide linked murein units, pentapeptide corsslinked tripeptide (A2pm->A2pm) (middle of chain) => Ala-Ala + two disacharide linked murein units, tripeptide crosslinked tripeptide (A2pm->A2pm) (middle of chain)  (cytosol)

11. chitobiose N-acetylglucosaminohydrolase (rxn15005_c0), EC 3.2.1.52, 3.2.1.29, 3.2.1.30
   H2O + Chitobiose => 2 N-Acetyl-beta-D-glucosamine  (cytosol)

12. beta-D-Galactosyl-1,4-beta-D-glucosylceramide N-acetylhexosaminohydrolase (rxn15406_c0), EC 3.2.1.52, 3.2.1.29, 3.2.1.30
   H2O + GA2 => LacCer + N-Acetyl-beta-D-galactosamine  (cytosol)

13. Trihexosylceramide N-acetylhexosaminohydrolase (rxn15451_c0), EC 3.2.1.52, 3.2.1.29, 3.2.1.30
   H2O + Globoside => Trihexosylceramide + N-Acetyl-beta-D-galactosamine  (cytosol)

14. N-Acetyl-D-galactosaminyl-(N-acetylneuraminyl)-D-galactosyl-D- glucosylceramide N-acetylhexosaminohydrolase (rxn15478_c0), EC 3.2.1.52, 3.2.1.29, 3.2.1.30
   H2O + GM2 => GM3 + N-Acetyl-beta-D-galactosamine  (cytosol)